De Novo Triacylglycerol Biosynthesis TG(20:0/20:0/i-18:0) (SMP0101914, PW102954)

Organism: Mus musculus
Category: Metabolic

Description
A triglyceride (TG, triacylglycerol, TAG, or triacylglyceride) is an ester derived from glycerol and three fatty acids. Triglycerides are the main constituents of body fat in humans and other animals, as well as vegetable fat. They are also present in the blood to enable the bidirectional transference of adipose fat and blood glucose from the liver, and are a major component of human skin oils (Wikipedia). De novo biosynthesis of triglycerides is also known as the phosphatidic acid pathway, and it is mainly associated with the liver and adipose tissue. All membrane-localized enzymes are coloured dark green in the image. First, dihydroxyacetone phosphate (or glycerone phosphate) from glycolysis is used by the cytosolic enzyme glycerol-3-phosphate dehydrogenase [NAD(+)] to synthesize sn-glycerol 3-phosphate. Second, the mitochondrial outer membrane enzyme glycerol-3-phosphate acyltransferase esterifies an acyl-group to the sn-1 position of sn-glycerol 3-phosphate to form 1-acyl-sn-glycerol 3-phosphate (lysophosphatidic acid or LPA). The next three steps are localized to the endoplasmic reticulum membrane. The enzyme 1-acyl-sn-glycerol-3-phosphate acyltransferase converts LPA into phosphatidic acid (1,2-diacyl-sn-glycerol 3-phosphate) by esterifying an acyl-group to the sn-2 position of the glycerol backbone. Next, magnesium-dependent phosphatidate phosphatase catalyzes the conversion of phosphatidic acid into diacylglycerol. Last, the enzyme diacylglycerol O-acyltransferase synthesizes triacylglycerol from diacylglycerol and a fatty acyl-CoA.

Reactions
1. NADH + Dihydroxyacetone phosphate + Hydrogen Ion => NAD + Glycerol 3-phosphate; catalysed by Glycerol-3-phosphate dehydrogenase [NAD(+)], cytoplasmic (Gpd1)
2. Eicosanoyl-CoA + Glycerol 3-phosphate => Coenzyme A + LPA(20:0/0:0); catalysed by Glycerol-3-phosphate acyltransferase 1, mitochondrial (Gpam)
3. Transport: LPA(20:0/0:0) [Mitochondrial Outer Membrane] => LPA(20:0/0:0) [Endoplasmic Reticulum Membrane]
4. Eicosanoyl-CoA + LPA(20:0/0:0) => Coenzyme A + PA(20:0/20:0); catalysed by 1-acyl-sn-glycerol-3-phosphate acyltransferase beta (Agpat2)
5. Water + PA(20:0/20:0) => DG(20:0/20:0/0:0) + Phosphate; catalysed by Phosphatidate phosphatase LPIN1 (Lpin1)
6. Isooctadecanoyl-CoA + DG(20:0/20:0/0:0) => Coenzyme A + TG(20:0/20:0/i-18:0); catalysed by Diacylglycerol O-acyltransferase 1 (Dgat1)

Linked pathways
Glycolysis via Dihydroxyacetone phosphate

Proteins
Diacylglycerol O-acyltransferase 1 (Dgat1, Q9Z2A7); Glycerol-3-phosphate acyltransferase 1, mitochondrial (Gpam, Q61586); Phosphatidate phosphatase LPIN1 (Lpin1, Q91ZP3); 1-acyl-sn-glycerol-3-phosphate acyltransferase beta (Agpat2, Q8K3K7); Glycerol-3-phosphate dehydrogenase [NAD(+)], cytoplasmic (Gpd1, P13707)

Metabolites
Coenzyme A; DG(20:0/20:0/0:0); Dihydroxyacetone phosphate; Eicosanoyl-CoA; Glycerol 3-phosphate; Hydrogen Ion; Isooctadecanoyl-CoA; LPA(20:0/0:0); NAD; NADH; PA(20:0/20:0); Phosphate; TG(20:0/20:0/i-18:0); Water